Exchange and demand reactions in an organism or community that the file does not name
Subsystem of task4_part1 (Omid-SH/COBRA-toolbox), a genome-scale metabolic model of an organism or community that the file does not name. It holds 154 reactions.

Boundary reactions, cytosol, leaves the system: Aminoacetaldehyde; 4-hydroxy-5-methyl-3(2H)-furanone; Oxamate.
Boundary reactions, extracellular space, leaves the system: (R)-Propane-1,2-diol; (S)-Propane-1,2-diol; 1,4-alpha-D-glucan; 2',3'-Cyclic AMP; 2',3'-Cyclic CMP; 2',3'-Cyclic GMP; 2',3'-Cyclic UMP; 2,3-diaminopropionate; Meso-2,6-Diaminoheptanedioate; 3,4-Dihydroxyphenylacetaldehyde; 3 AMP C10H12N5O7P; 3 CMP C9H12N3O8P; Guanosine 3 phosphate C10H12N5O8P; 3-hydroxycinnamic acid; 3-(3-hydroxy-phenyl)propionate; 3 UMP C9H11N2O9P; 5-Dehydro-D-gluconate; N-Acetyl-D-galactosamine 1-phosphate; N-Acetyl-D-glucosamine 1-phosphate; N-Acetylmuramate; 4-Amino-4-deoxy-L-arabinose modified core oligosaccharide lipid A; O-Acetyl-L-serine; Silver; Agmatine; ala-B; ala-D; ala-L; all-D; N-Acetyl-D-glucosamine(anhydrous)N-Acetylmuramic acid; arab-L; Aerobactin minus Fe3; arbtn-fe3; arg-L; ascb-L; asn-L; asp-L; Core oligosaccharide lipid A; Coprogen; cpgn-un; Cu+; Hydrogen cyanide; cys-D; cys-L; dad-2; DAMP C10H12N5O6P; Decanoate (n-C10:0); DCMP C9H12N3O7P; DGMP C10H12N5O7P; Dihydroxyacetone; DIMP C10H12N4O7P; DUMP C9H11N2O8P; (enterobacterial common antigen)x4 core oligosaccharide lipid A; Phosphoethanolamine KDO(2)-lipid (A); Enterochelin; D-Fructose 6-phosphate; Fe(III)dicitrate; Ferric 2,3-dihydroxybenzoylserine; Fe(III)hydroxamate; fe3hox-un; fecrm-un; Fe-enterobactin; Generic ferrioxamine-Fe-III; feoxam-un; Fructoselysine; fuc-L; D-Glucose 1-phosphate; Sn-Glycero-3-phosphocholine; Sn-Glycero-3-phosphoethanolamine; Glycerophosphoglycerol; Sn-Glycero-3-phospho-1-inositol; Glycerophosphoserine; Alpha-D-Galactose 1-phosphate; gal-bD; galct-D; galctn-D; galctn-L; D-Glucosamine 6-phosphate; GDP C10H12N5O11P2; D-Glucuronate 1-phosphate; gln-L; glu-L; D-Glyceraldehyde; Glycerol 2-phosphate; (R)-Glycerate; GMP C10H12N5O8P; Hepta-acylated core oligosaccharide lipid A (E. coli); Hepta-acylated KDO(2)-lipid (A); Hexadecenoate (n-C16:1); his-L; hom-L; Hexanoate (n-C6:0); idon-L; ile-L; IMP C10H11N4O8P; KDO(2)-lipid IV(A); lac-D; lac-L; L-alanine-D-glutamate-meso-2,6-diaminoheptanedioate; L-alanine-D-glutamate-meso-2,6-diaminoheptanedioate-D-alanine; leu-L; KDO(2)-lipid (A); Cold adapted KDO(2)-lipid (A); lys-L; lyx-L; mal-D; mal-L; Maltopentaose; Maltotetraose; 2(alpha-D-Mannosyl)-D-glycerate; met-D; met-L; metsox-R-L; metsox-S-L; Myo-Inositol hexakisphosphate; S-Methyl-L-methionine; (O16 antigen)x4 core oligosaccharide lipid A; Superoxide anion; Octanoate (n-C8:0); Phenylacetaldehyde; phe-L; (R)-Pantothenate; L-Prolinylglycine; pro-L; Psicoselysine; pser-L; Alpha-D-Ribose 5-phosphate; rib-D; sbt-D; ser-D; ser-L; Sulfur dioxide; tartr-L; Thiocyanate; thr-L; L-Threonine O-3-phosphate; trp-L; Tetradecenoate (n-C14:1); tyr-L; Phosphotyrosine; UDP-N-acetyl-D-glucosamine; UDP-N-acetyl-D-galactosamine; UDPglucose; UDPgalactose; UDP-D-glucuronate; UMP C9H11N2O9P; val-L; Xanthosine 5'-phosphate; xyl-D; xylu-L.
Boundary reactions, extracellular space, both ways: glc-D; Tungstate.